model_modified (SysBioChalmers/EnzymeConstrained_humanModels): Heparan sulfate degradation
Organism: Homo sapiens
29 reactions and 11 genes.

1. HMR_7225, EC 3.2.1.166
   H2O + heparan sulfate proteoglycan => L-serine + heparan sulfate, free chain  (lysosome)
   Genes: HPSE

2. HMR_7226, EC 3.1.6.14
   H2O + heparan sulfate, free chain => H+ + heparan sulfate, degradation product 1 + sulfate  (lysosome)
   Genes: GNS

3. HMR_7227, EC 3.10.1.1
   H2O + heparan sulfate, degradation product 1 => H+ + heparan sulfate, degradation product 2 + sulfate  (lysosome)
   Genes: SGSH

4. HMR_7228, EC 2.3.1.78
   acetyl-CoA [cytosol] + heparan sulfate, degradation product 2 [lysosome] => CoA [cytosol] + heparan sulfate, degradation product 3 [lysosome]
   Genes: HGSNAT

5. HMR_7229, EC 3.2.1.50
   H2O + heparan sulfate, degradation product 3 => heparan sulfate, degradation product 4 + N-acetylglucosamine  (lysosome)
   Genes: NAGLU

6. HMR_7230, EC 3.2.1.76
   H2O + heparan sulfate, degradation product 4 => heparan sulfate, degradation product 5 + L-iduronic acid  (lysosome)
   Genes: IDUA

7. HMR_7231, EC 3.1.6.14
   H2O + heparan sulfate, degradation product 5 => H+ + heparan sulfate, degradation product 6 + sulfate  (lysosome)
   Genes: GNS

8. HMR_7232, EC 3.10.1.1
   H2O + heparan sulfate, degradation product 6 => H+ + heparan sulfate, degradation product 7 + sulfate  (lysosome)
   Genes: SGSH

9. HMR_7233, EC 2.3.1.78
   acetyl-CoA [cytosol] + heparan sulfate, degradation product 7 [lysosome] => CoA [cytosol] + heparan sulfate, degradation product 8 [lysosome]
   Genes: HGSNAT

10. HMR_7234, EC 3.2.1.50
   H2O + heparan sulfate, degradation product 8 => heparan sulfate, degradation product 9 + N-acetylglucosamine  (lysosome)
   Genes: NAGLU

11. HMR_7235, EC 3.2.1.31
   H2O + heparan sulfate, degradation product 9 => glucuronate + heparan sulfate, degradation product 10  (lysosome)
   Genes: GUSB

12. HMR_7236
   H2O + heparan sulfate, degradation product 10 => H+ + heparan sulfate, degradation product 11 + sulfate  (lysosome)

13. HMR_7237, EC 3.1.6.14
   H2O + heparan sulfate, degradation product 11 => H+ + heparan sulfate, degradation product 12 + sulfate  (lysosome)
   Genes: GNS

14. HMR_7238, EC 3.10.1.1
   H2O + heparan sulfate, degradation product 12 => H+ + heparan sulfate, degradation product 13 + sulfate  (lysosome)
   Genes: SGSH

15. HMR_7239, EC 2.3.1.78
   acetyl-CoA [cytosol] + heparan sulfate, degradation product 13 [lysosome] => CoA [cytosol] + heparan sulfate, degradation product 14 [lysosome]
   Genes: HGSNAT

16. HMR_7240, EC 3.2.1.50
   H2O + heparan sulfate, degradation product 14 => heparan sulfate, degradation product 15 + N-acetylglucosamine  (lysosome)
   Genes: NAGLU

17. HMR_7241, EC 3.1.6.13
   H2O + heparan sulfate, degradation product 15 => H+ + heparan sulfate, degradation product 16 + sulfate  (lysosome)
   Genes: IDS

18. HMR_7242, EC 3.2.1.76
   H2O + heparan sulfate, degradation product 16 => heparan sulfate, degradation product 17 + L-iduronic acid  (lysosome)
   Genes: IDUA

19. HMR_7243
   H2O + heparan sulfate, degradation product 17 => H+ + heparan sulfate, degradation product 18 + sulfate  (lysosome)

20. HMR_7244, EC 3.10.1.1
   H2O + heparan sulfate, degradation product 18 => H+ + heparan sulfate, degradation product 19 + sulfate  (lysosome)
   Genes: SGSH

21. HMR_7245, EC 2.3.1.78
   acetyl-CoA [cytosol] + heparan sulfate, degradation product 19 [lysosome] => CoA [cytosol] + heparan sulfate, degradation product 20 [lysosome]
   Genes: HGSNAT

22. HMR_7246, EC 3.2.1.50
   H2O + heparan sulfate, degradation product 20 => heparan sulfate, degradation product 21 + N-acetylglucosamine  (lysosome)
   Genes: NAGLU

23. HMR_7247, EC 3.1.6.13
   H2O + heparan sulfate, degradation product 21 => H+ + heparan sulfate, degradation product 22 + sulfate  (lysosome)
   Genes: IDS

24. HMR_7248, EC 3.2.1.76
   H2O + heparan sulfate, degradation product 22 => heparan sulfate, degradation product 23 + L-iduronic acid  (lysosome)
   Genes: IDUA

25. HMR_7249
   H2O + heparan sulfate, degradation product 23 => H+ + heparan sulfate, degradation product 24 + sulfate  (lysosome)

26. HMR_7250, EC 3.2.1.50
   H2O + heparan sulfate, degradation product 24 => heparan sulfate, degradation product 25 + N-acetylglucosamine  (lysosome)
   Genes: NAGLU

27. HMR_7571, EC 3.2.1.31
   H2O + hyaluronate => glucuronate + hyaluronan degradation product 1  (lysosome)
   Genes: GUSB

28. HMR_7572, EC 3.2.1.52
   H2O + hyaluronan degradation product 1 => hyaluronan biosynthesis, precursor 1 + N-acetylglucosamine  (lysosome)
   Genes: HEXB or HEXD or HEXA

29. HMR_7573
   2 H2O + hyaluronan biosynthesis, precursor 1 => glucuronate + N-acetylglucosamine  (lysosome)
   Genes: GUSB

Genes: HPSE, GNS, SGSH, HGSNAT, NAGLU, IDUA, GUSB, IDS, HEXB, HEXD, HEXA